Organism: Saccharomyces cerevisiae S288C
Source: YMDB

Reactions of these enzymes among the pathway's metabolites:
1. PA(10:0/15:1(9Z)) + Hydrogen Ion + Cytidine triphosphate => Pyrophosphate + CDP-DG(10:0/15:1(9Z)); enzyme: Phosphatidate cytidylyltransferase (CDS1), Phosphatidate cytidylyltransferase, mitochondrial (TAM41)
2. CDP-DG(10:0/15:1(9Z)) + Glycerol 3-phosphate => PGP(16:0/16:0) + Hydrogen Ion + Cytidine monophosphate; enzyme: CDP-diacylglycerol--glycerol-3-phosphate 3-phosphatidyltransferase (PGS1)
3. PGP(16:0/16:0) + water => phosphate + PG(16:0/16:0); enzyme: Phosphatidylglycerophosphatase GEP4, mitochondrial (GEP4)
4. PG(16:0/16:0) + CDP-DG(16:1(9Z)/27:1(9Z)) => Cytidine monophosphate + Hydrogen Ion + CL(10:0/15:1(9Z)/16:1(9Z)/27:1(9Z)); enzyme: Cardiolipin synthase (CRD1)
5. CL(10:0/15:1(9Z)/16:1(9Z)/27:1(9Z)) => 1-MLCL(0:0/16:0/16:0/16:0); enzyme: Cld1p (N1P9W4)
6. 2-MLCL(16:0/16:0/16:0/0:0) => CL(10:0/15:1(9Z)/16:1(9Z)/27:1(9Z)); enzyme: Taz1p (N1NWI7)

Proteins:
Probable 1-acyl-sn-glycerol-3-phosphate acyltransferase (SLC1, YDL052C, P33333); Glycerol-3-phosphate O-acyltransferase 1 (GPT1, YBL011W, P32784); Glycerol-3-phosphate O-acyltransferase 2 (GPT2, YKR067W, P36148); Lysophospholipid acyltransferase (ALE1, YOR175C, Q08548); CDP-diacylglycerol--glycerol-3-phosphate 3-phosphatidyltransferase (PGS1, YCL004W, P25578); Phosphatidate cytidylyltransferase (CDS1, YBR029C, P38221); Cardiolipin synthase (CRD1, YDL142C, Q07560); Lipase 5 (TGL5, YOR081C, Q12043); Lipase 4 (TGL4, YKR089C, P36165); Phosphatidylglycerophosphatase GEP4, mitochondrial (GEP4, YHR100C, P38812); Taz1p (N1NWI7); Cld1p (N1P9W4); Mitochondrial distribution and morphology protein 35 (MDM35, YKL053C-A, O60200); Mitochondrial distribution and morphology protein 10 (MDM10, YAL010C, P18409); Maintenance of mitochondrial morphology protein 1 (MMM1, YLL006W, P41800); Mitochondrial distribution and morphology protein 34 (MDM34, YGL219C, P53083); Phosphatidate cytidylyltransferase, mitochondrial (TAM41, YGR046W, P53230); Protein UPS1, mitochondrial (UPS1, YLR193C, Q05776); Lysophosphatidic acid:oleoyl-CoA acyltransferase 1 (LOA1, YPR139C, Q06508); Mitochondrial distribution and morphology protein 12 (MDM12, YOL009C, Q92328)

Metabolites:
Coenzyme A; Glycerol 3-phosphate; Pyrophosphate; LPA(16:0/0:0); Cytidine triphosphate; Palmityl-CoA; Dihydroxyacetone phosphate; Cytidine monophosphate; NADPH; NADP; hexadec-2-enoyl-CoA; palmitoyl-CoA; hydron; water; phosphate; PA(16:0/16:1(9Z)); CL(10:0/15:1(9Z)/16:1(9Z)/27:1(9Z)); 1-MLCL(0:0/16:0/16:0/16:0); 2-MLCL(16:0/16:0/16:0/0:0); CDP-DG(10:0/15:1(9Z)); CDP-DG(16:1(9Z)/27:1(9Z)); PA(10:0/15:1(9Z)); PGP(16:0/16:0); PG(16:0/16:0); Glycerone phosphate

Pathway: Cardiolipin Biosynthesis CL(10:0/15:1(9Z)/16:1(9Z)/27:1(9Z)) (PW005089)